beta-Alanine metabolism in an organism or community that the file does not name
Subsystem of GEM_ADVE_OB3b_pMMO_RA (junwony/OB3b_GEM), a genome-scale metabolic model of an organism or community that the file does not name. It holds 3 reactions and 10 genes.
The model file names no subsystems; reactions are grouped by the subsystem or pathway that their identifiers have in BiGG, VMH, KEGG or MetaCyc, so a group may be only a fragment of its pathway.

reaction | equation | compartment | EC | gene rule | PMID
rxn02181_c0: 3-Hydroxypropionyl-CoA hydro-lyase | 3-Hydroxypropanoyl-CoA ⇌ H2O + Acrylyl-CoA | cytosol | 4.2.1.17, 4.2.1.116 | ADVE02_v2_10656 and ADVE02_v2_20088 and ADVE02_v2_20087 and ADVE02_v2_12674 and ADVE02_v2_12487 and ADVE02_v2_10747 and ADVE02_v2_12645 | -
rxn00653_c0: 3-aminopropanal:NAD+ oxidoreductase | NADH + 2 H+ + beta-Alanine ⇌ H2O + NAD + 3-Aminopropanal | cytosol | 1.2.1.-, 1.2.1.5, 1.2.1.19, 1.2.1.3 | ADVE02_v2_12734 and ADVE02_v2_12055 | -
rxn01791_c0: (R)-Pantoate:beta-alanine ligase (AMP-forming) | ATP + beta-Alanine + Pantoate ⇌ PPi + AMP + 2 H+ + PAN | cytosol | 6.3.2.1 | ADVE02_v2_14204 | -